iCfel (maureencarey/paradigm): Folate biosynthesis
Organism: an organism or community that the file does not name
3 reactions.
The model file names no subsystems; reactions are grouped by the subsystem or pathway that their identifiers have in BiGG, VMH, KEGG or MetaCyc, so a group may be only a fragment of its pathway.

- Folate + H+ + Nicotinamide adenine dinucleotide - reduced => 7,8-Dihydrofolate + Nicotinamide adenine dinucleotide in the cytoplasm. Dihydrofolate:NAD+ oxidoreductase (EC 1.5.1.3), no gene assigned.
- Folate + 2 H+ + 2 Nicotinamide adenine dinucleotide - reduced => 2 Nicotinamide adenine dinucleotide + 5,6,7,8-Tetrahydrofolate in the cytoplasm. 5,6,7,8-Tetrahydrofolate:NAD+ oxidoreductase (EC 1.5.1.3), no gene assigned.
- Folate + 2 H+ + 2 Nicotinamide adenine dinucleotide phosphate - reduced => 2 Nicotinamide adenine dinucleotide phosphate + 5,6,7,8-Tetrahydrofolate in the cytoplasm. 5,6,7,8-Tetrahydrofolate:NADP+ oxidoreductase (EC 1.5.1.3), no gene assigned.